# Biosynthesis of cofactors - Cellulomonas flavigena
KEGG pathway cfl01240
Organism: Cellulomonas flavigena (Prokaryotes > Bacteria > Actinomycetota > Cellulomonas)
The steps and any description are KEGG's general ones. This genome's genes are matched to them by orthology.
Class: Pathway map

## Heme biosynthesis, bacteria, glutamyl-tRNA => coproporphyrin III => heme (module M00926, complete in this genome)
1. L-Glutamyl-tRNA(Glu) => (S)-4-Amino-5-oxopentanoate. L-Glutamyl-tRNA(Glu) + NADPH + H+ <=> (S)-4-Amino-5-oxopentanoate + tRNA(Glu) + NADP+ (R04109, EC 1.2.1.70). Catalysed by glutamyl-tRNA reductase: Cfla_3434.
2. (S)-4-Amino-5-oxopentanoate => 5-Aminolevulinate. 5-Aminolevulinate <=> (S)-4-Amino-5-oxopentanoate (R02272, EC 5.4.3.8). Catalysed by glutamate-1-semialdehyde 2,1-aminomutase: Cfla_3440.
3. 5-Aminolevulinate => Porphobilinogen. 2 5-Aminolevulinate <=> Porphobilinogen + 2 H2O (R00036, EC 4.2.1.24). Catalysed by porphobilinogen synthase: Cfla_3439.
4. Porphobilinogen => Hydroxymethylbilane. 4 Porphobilinogen + H2O <=> Hydroxymethylbilane + 4 Ammonia (R00084, EC 2.5.1.61). Catalysed by hydroxymethylbilane synthase: Cfla_3437.
5. Hydroxymethylbilane => Uroporphyrinogen III. Hydroxymethylbilane <=> Uroporphyrinogen III + H2O (R03165, EC 4.2.1.75). Catalysed by uroporphyrinogen-III synthase: Cfla_1775, Cfla_3438.
6. Uroporphyrinogen III => Coproporphyrinogen III. Uroporphyrinogen III <=> Coproporphyrinogen III + 4 CO2 (R03197, EC 4.1.1.37). Catalysed by uroporphyrinogen decarboxylase: Cfla_3435.
7. Coproporphyrinogen III => Coproporphyrin III. Coproporphyrinogen III + 3 Oxygen <=> Coproporphyrin III + 3 Hydrogen peroxide (R04178, EC 1.3.3.15). Catalysed by protoporphyrinogen/coproporphyrinogen III oxidase: Cfla_3436.
8. Coproporphyrin III => Fe-coproporphyrin III. Fe-coproporphyrin III + 2 H+ <=> Coproporphyrin III + Fe2+ (R11329, EC 4.99.1.9). Catalysed by protoporphyrin/coproporphyrin ferrochelatase: Cfla_2407.
9. Fe-coproporphyrin III => Heme. Fe-coproporphyrin III + 2 Hydrogen peroxide <=> Heme + 2 CO2 + 4 H2O (R11522, EC 1.3.98.5). Catalysed by hydrogen peroxide-dependent heme synthase: Cfla_2406.

## Siroheme biosynthesis, glutamyl-tRNA => siroheme (module M00846, complete in this genome)
1. L-Glutamyl-tRNA(Glu) => (S)-4-Amino-5-oxopentanoate. Reaction R04109 (Cfla_3434), as in step 1 of module M00926.
2. (S)-4-Amino-5-oxopentanoate => 5-Aminolevulinate. Reaction R02272 (Cfla_3440), as in step 2 of module M00926.
3. 5-Aminolevulinate => Porphobilinogen. Reaction R00036 (Cfla_3439), as in step 3 of module M00926.
4. Porphobilinogen => Hydroxymethylbilane. Reaction R00084 (Cfla_3437), as in step 4 of module M00926.
5. Hydroxymethylbilane => Uroporphyrinogen III. Reaction R03165 (Cfla_1775, Cfla_3438), as in step 5 of module M00926.
6. Uroporphyrinogen III => Precorrin 2. 2 S-Adenosyl-L-methionine + Uroporphyrinogen III <=> 2 S-Adenosyl-L-homocysteine + Precorrin 2 (R03194, EC 2.1.1.107). Catalysed by uroporphyrin-III C-methyltransferase / precorrin-2 dehydrogenase / sirohydrochlorin ferrochelatase: Cfla_1734, Cfla_1774.
7. Precorrin 2 => Sirohydrochlorin. Precorrin 2 + NAD+ <=> Sirohydrochlorin + NADH + H+ (R03947, EC 1.3.1.76). Catalysed by uroporphyrin-III C-methyltransferase / precorrin-2 dehydrogenase / sirohydrochlorin ferrochelatase: Cfla_1734, Cfla_1774.
8. Sirohydrochlorin => Siroheme. Siroheme + 2 H+ <=> Fe2+ + Sirohydrochlorin (R02864, EC 4.99.1.4). Catalysed by uroporphyrin-III C-methyltransferase / precorrin-2 dehydrogenase / sirohydrochlorin ferrochelatase: Cfla_1734, Cfla_1774.

## Pyrimidine ribonucleotide biosynthesis, UMP => UDP/UTP,CDP/CTP (module M00052, complete in this genome)
1. UMP <=> UDP. ATP + UMP <=> ADP + UDP (R00158, EC 2.7.4.22). Catalysed by uridylate kinase: Cfla_1486.
2. UDP <=> UTP. ATP + UDP <=> ADP + UTP (R00156, EC 2.7.4.6). Catalysed by nucleoside-diphosphate kinase: Cfla_1461.
3. UTP => CTP. ATP + UTP + Ammonia <=> ADP + Orthophosphate + CTP (R00571, EC 6.3.4.2). Catalysed by CTP synthase: Cfla_1664. Alternatively: ATP + UTP + L-Glutamine + H2O <=> ADP + Orthophosphate + CTP + L-Glutamate (R00573, EC 6.3.4.2). Catalysed by CTP synthase: Cfla_1664.
4. CTP <=> CDP. ATP + CDP <=> ADP + CTP (R00570, EC 2.7.4.6). Catalysed by nucleoside-diphosphate kinase: Cfla_1461.

## NAD biosynthesis, aspartate => quinolinate => NAD (module M00115, complete in this genome)
1. L-Aspartate => Iminoaspartate. L-Aspartate + Oxygen <=> Iminoaspartate + Hydrogen peroxide (R00481, EC 1.4.3.16). Catalysed by L-aspartate oxidase: Cfla_0637.
2. Iminoaspartate => Quinolinate. Quinolinate + 2 H2O + Orthophosphate <=> Iminoaspartate + Glycerone phosphate (R04292, EC 2.5.1.72). Catalysed by quinolinate synthase: Cfla_2086.
3. Quinolinate => Nicotinate D-ribonucleotide. Nicotinate D-ribonucleotide + Diphosphate + CO2 <=> Quinolinate + 5-Phospho-alpha-D-ribose 1-diphosphate (R03348, EC 2.4.2.19). Catalysed by nicotinate-nucleotide pyrophosphorylase (carboxylating): Cfla_0640.
4. Nicotinate D-ribonucleotide => Deamino-NAD+. ATP + Nicotinate D-ribonucleotide <=> Diphosphate + Deamino-NAD+ (R03005, EC 2.7.7.18). Catalysed by nicotinate-nucleotide adenylyltransferase: Cfla_2277.
5. Deamino-NAD+ => NAD+. ATP + Deamino-NAD+ + L-Glutamine + H2O <=> AMP + Diphosphate + NAD+ + L-Glutamate (R00257, EC 6.3.5.1). Catalysed by NAD+ synthase (glutamine-hydrolysing): Cfla_1782, Cfla_2861.

## Coenzyme A biosynthesis, pantothenate => CoA (module M00120, complete in this genome)
1. Pantothenate => D-4'-Phosphopantothenate. ATP + Pantothenate <=> ADP + D-4'-Phosphopantothenate (R03018, EC 2.7.1.33). Catalysed by type I pantothenate kinase: Cfla_2606.
2. D-4'-Phosphopantothenate => (R)-4'-Phosphopantothenoyl-L-cysteine. CTP + D-4'-Phosphopantothenate + L-Cysteine <=> CMP + Diphosphate + (R)-4'-Phosphopantothenoyl-L-cysteine (R04231, EC 6.3.2.5). Catalysed by phosphopantothenoylcysteine decarboxylase / phosphopantothenate---cysteine ligase: Cfla_1852.
3. (R)-4'-Phosphopantothenoyl-L-cysteine => Pantetheine 4'-phosphate. (R)-4'-Phosphopantothenoyl-L-cysteine <=> Pantetheine 4'-phosphate + CO2 (R03269, EC 4.1.1.36). Catalysed by phosphopantothenoylcysteine decarboxylase / phosphopantothenate---cysteine ligase: Cfla_1852.
4. Pantetheine 4'-phosphate => Dephospho-CoA. ATP + Pantetheine 4'-phosphate <=> Diphosphate + Dephospho-CoA (R03035, EC 2.7.7.3). Catalysed by pantetheine-phosphate adenylyltransferase: Cfla_2297.
5. Dephospho-CoA => CoA. ATP + Dephospho-CoA <=> ADP + CoA (R00130, EC 2.7.1.24). Catalysed by dephospho-CoA kinase: Cfla_1959.

## Adenine ribonucleotide biosynthesis, IMP => ADP,ATP (module M00049, complete in this genome)
1. IMP => N6-(1,2-Dicarboxyethyl)-AMP. GTP + IMP + L-Aspartate <=> GDP + Orthophosphate + N6-(1,2-Dicarboxyethyl)-AMP (R01135, EC 6.3.4.4). Catalysed by adenylosuccinate synthase: Cfla_2963.
2. N6-(1,2-Dicarboxyethyl)-AMP => AMP. N6-(1,2-Dicarboxyethyl)-AMP <=> Fumarate + AMP (R01083, EC 4.3.2.2). Catalysed by adenylosuccinate lyase: Cfla_3429.
3. AMP => ADP. ATP + AMP <=> 2 ADP (R00127, EC 2.7.4.3). Catalysed by adenylate kinase: Cfla_2632.
4. ADP => ATP. ATP + NDP <=> ADP + Nucleoside triphosphate (R00331, EC 2.7.4.6). Catalysed by nucleoside-diphosphate kinase: Cfla_1461.

## Lipoic acid biosynthesis, plants and bacteria, octanoyl-ACP => dihydrolipoyl-E2/H (module M00881, complete in this genome)
1. Octanoyl-[acp] => [Lipoyl-carrier protein E2]-N6-octanoyl-L-lysine. Octanoyl-[acp] + Lipoyl-carrier protein E2 <=> [Lipoyl-carrier protein E2]-N6-octanoyl-L-lysine + Acyl-carrier protein (R12427, EC 2.3.1.181). Catalysed by lipoyl(octanoyl) transferase: Cfla_2107.
2. [Lipoyl-carrier protein E2]-N6-octanoyl-L-lysine => Enzyme N6-(dihydrolipoyl)lysine. [Lipoyl-carrier protein E2]-N6-octanoyl-L-lysine + [Fe-S] cluster scaffold protein carrying a [4Fe-4S]2+ cluster + 2 S-Adenosyl-L-methionine + 2 Reduced [2Fe-2S] ferredoxin + 8 H+ <=> Enzyme N6-(dihydrolipoyl)lysine + [Fe-S] cluster scaffold protein + 2 Hydrogen sulfide + 4 Fe2+ + 2 L-Methionine + 2 5'-Deoxyadenosine + 2 Oxidized [2Fe-2S] ferredoxin (R12423, EC 2.8.1.8). Catalysed by lipoyl synthase: Cfla_2109.
3. From the substrate of step 1: Octanoyl-[acp] => [Glycine cleavage system H]-N6-octanoyl-L-lysine. Octanoyl-[acp] + Glycine cleavage system H <=> [Glycine cleavage system H]-N6-octanoyl-L-lysine + Acyl-carrier protein (R12428, EC 2.3.1.181). Catalysed by lipoyl(octanoyl) transferase: Cfla_2107.
4. [Glycine cleavage system H]-N6-octanoyl-L-lysine => Dihydrolipoylprotein. [Glycine cleavage system H]-N6-octanoyl-L-lysine + [Fe-S] cluster scaffold protein carrying a [4Fe-4S]2+ cluster + 2 S-Adenosyl-L-methionine + 2 Reduced [2Fe-2S] ferredoxin + 8 H+ <=> Dihydrolipoylprotein + [Fe-S] cluster scaffold protein + 2 Hydrogen sulfide + 4 Fe2+ + 2 L-Methionine + 2 5'-Deoxyadenosine + 2 Oxidized [2Fe-2S] ferredoxin (R12424, EC 2.8.1.8). Catalysed by lipoyl synthase: Cfla_2109.

## Heme biosynthesis, plants and bacteria, glutamate => heme (module M00121, partly present)
1. L-Glutamate => L-Glutamyl-tRNA(Glu). tRNA(Glu) + L-Glutamate + ATP <=> L-Glutamyl-tRNA(Glu) + Diphosphate + AMP (R05578, EC 6.1.1.17). Catalysed by glutamyl-tRNA synthetase: Cfla_1202.
2. L-Glutamyl-tRNA(Glu) => (S)-4-Amino-5-oxopentanoate. Reaction R04109 (Cfla_3434), as in step 1 of module M00926.
3. (S)-4-Amino-5-oxopentanoate => 5-Aminolevulinate. Reaction R02272 (Cfla_3440), as in step 2 of module M00926.
4. 5-Aminolevulinate => Porphobilinogen. Reaction R00036 (Cfla_3439), as in step 3 of module M00926.
5. Porphobilinogen => Hydroxymethylbilane. Reaction R00084 (Cfla_3437), as in step 4 of module M00926.
6. Hydroxymethylbilane => Uroporphyrinogen III. Reaction R03165 (Cfla_1775, Cfla_3438), as in step 5 of module M00926.
7. Uroporphyrinogen III => Coproporphyrinogen III. Reaction R03197 (Cfla_3435), as in step 6 of module M00926.
8. Coproporphyrinogen III => Protoporphyrinogen IX. Reaction R03220 or R06895. No gene is listed for this step.
9. Protoporphyrinogen IX => Protoporphyrin. Protoporphyrinogen IX + 3 Oxygen <=> Protoporphyrin + 3 Hydrogen peroxide (R03222, EC 1.3.3.4). Catalysed by protoporphyrinogen/coproporphyrinogen III oxidase: Cfla_3436. Alternatively: Protoporphyrinogen IX + 3 Quinone <=> Protoporphyrin + 3 Hydroquinone (R09489, EC 1.3.5.3). Catalysed by menaquinone-dependent protoporphyrinogen oxidase: Cfla_2108, Cfla_2409.
10. Protoporphyrin => Heme. Protoporphyrin + Fe2+ <=> Heme + 2 H+ (R00310, EC 4.98.1.1). Catalysed by protoporphyrin/coproporphyrin ferrochelatase: Cfla_2407.

## Riboflavin biosynthesis, plants and bacteria, GTP => riboflavin/FMN/FAD (module M00125, partly present)
1. GTP => 2,5-Diamino-6-(5-phospho-D-ribosylamino)pyrimidin-4(3H)-one. GTP + 4 H2O <=> Formate + 2,5-Diamino-6-(5-phospho-D-ribosylamino)pyrimidin-4(3H)-one + 2 Orthophosphate (R00425, EC 3.5.4.25). Catalysed by 3,4-dihydroxy 2-butanone 4-phosphate synthase / GTP cyclohydrolase II: Cfla_1860.
2. 2,5-Diamino-6-(5-phospho-D-ribosylamino)pyrimidin-4(3H)-one => 5-Amino-6-(5'-phosphoribosylamino)uracil. 2,5-Diamino-6-(5-phospho-D-ribosylamino)pyrimidin-4(3H)-one + H2O <=> 5-Amino-6-(5'-phosphoribosylamino)uracil + Ammonia (R03459, EC 3.5.4.26). Catalysed by diaminohydroxyphosphoribosylaminopyrimidine deaminase / 5-amino-6-(5-phosphoribosylamino)uracil reductase: Cfla_1858.
3. 5-Amino-6-(5'-phosphoribosylamino)uracil => 5-Amino-6-(5'-phospho-D-ribitylamino)uracil. 5-Amino-6-(5'-phospho-D-ribitylamino)uracil + NADP+ <=> 5-Amino-6-(5'-phosphoribosylamino)uracil + NADPH + H+ (R03458, EC 1.1.1.193). Catalysed by diaminohydroxyphosphoribosylaminopyrimidine deaminase / 5-amino-6-(5-phosphoribosylamino)uracil reductase: Cfla_1858.
4. 5-Amino-6-(5'-phospho-D-ribitylamino)uracil => 5-Amino-6-(1-D-ribitylamino)uracil. Reaction R07280. No gene is listed for this step.
5. New starting compound: D-Ribulose 5-phosphate => L-3,4-Dihydroxybutan-2-one 4-phosphate. D-Ribulose 5-phosphate <=> L-3,4-Dihydroxybutan-2-one 4-phosphate + Formate (R07281, EC 4.1.99.12). Catalysed by 3,4-dihydroxy 2-butanone 4-phosphate synthase / GTP cyclohydrolase II: Cfla_1860.
6. 5-Amino-6-(1-D-ribitylamino)uracil + L-3,4-Dihydroxybutan-2-one 4-phosphate => 6,7-Dimethyl-8-(D-ribityl)lumazine. 5-Amino-6-(1-D-ribitylamino)uracil + L-3,4-Dihydroxybutan-2-one 4-phosphate <=> 6,7-Dimethyl-8-(D-ribityl)lumazine + 2 H2O + Orthophosphate (R04457, EC 2.5.1.78). Catalysed by 6,7-dimethyl-8-ribityllumazine synthase: Cfla_1861.
7. 6,7-Dimethyl-8-(D-ribityl)lumazine => Riboflavin. 2 6,7-Dimethyl-8-(D-ribityl)lumazine <=> Riboflavin + 5-Amino-6-(1-D-ribitylamino)uracil (R00066, EC 2.5.1.9). Catalysed by riboflavin synthase: Cfla_1859.
8. Riboflavin => FMN. ATP + Riboflavin <=> ADP + FMN (R00549, EC 2.7.1.26). Catalysed by riboflavin kinase / FMN adenylyltransferase: Cfla_1516.
9. FMN => FAD. ATP + FMN <=> Diphosphate + FAD (R00161, EC 2.7.7.2). Catalysed by riboflavin kinase / FMN adenylyltransferase: Cfla_1516.

## Menaquinone biosynthesis, chorismate (+ polyprenyl-PP) => menaquinol (module M00116, partly present)
1. Chorismate <=> Isochorismate (R01717, EC 5.4.4.2). Catalysed by menaquinone-specific isochorismate synthase: Cfla_2720.
2. Isochorismate => 2-Succinyl-5-enolpyruvyl-6-hydroxy-3-cyclohexene-1-carboxylate. Isochorismate + 2-Oxoglutarate <=> 2-Succinyl-5-enolpyruvyl-6-hydroxy-3-cyclohexene-1-carboxylate + CO2 (R08165, EC 2.2.1.9). Catalysed by 2-succinyl-5-enolpyruvyl-6-hydroxy-3-cyclohexene-1-carboxylate synthase: Cfla_2722.
3. 2-Succinyl-5-enolpyruvyl-6-hydroxy-3-cyclohexene-1-carboxylate => (1R,6R)-6-Hydroxy-2-succinylcyclohexa-2,4-diene-1-carboxylate. Reaction R08166. No gene is listed for this step.
4. (1R,6R)-6-Hydroxy-2-succinylcyclohexa-2,4-diene-1-carboxylate => 2-Succinylbenzoate. 2-Succinylbenzoate + H2O <=> (1R,6R)-6-Hydroxy-2-succinylcyclohexa-2,4-diene-1-carboxylate (R04031, EC 4.2.1.113). Catalysed by o-succinylbenzoate synthase: Cfla_2723.
5. 2-Succinylbenzoate => 2-Succinylbenzoyl-CoA. ATP + 2-Succinylbenzoate + CoA <=> AMP + Diphosphate + 2-Succinylbenzoyl-CoA (R04030, EC 6.2.1.26). Catalysed by o-succinylbenzoate---CoA ligase: Cfla_2727.
6. 2-Succinylbenzoyl-CoA => 1,4-Dihydroxy-2-naphthoyl-CoA. 2-Succinylbenzoyl-CoA <=> 1,4-Dihydroxy-2-naphthoyl-CoA + H2O (R07263, EC 4.1.3.36). Catalysed by naphthoate synthase: Cfla_2724.
7. 1,4-Dihydroxy-2-naphthoyl-CoA => 1,4-Dihydroxy-2-naphthoate. Reaction R07262. No gene is listed for this step.
8. 1,4-Dihydroxy-2-naphthoate + all-trans-Polyprenyl diphosphate => Demethylmenaquinol. all-trans-Polyprenyl diphosphate + 1,4-Dihydroxy-2-naphthoate <=> Demethylmenaquinol + Diphosphate + CO2 (R10757, EC 2.5.1.74). Catalysed by 1,4-dihydroxy-2-naphthoate polyprenyltransferase: Cfla_2728.
9. Demethylmenaquinol => Menaquinol. Demethylmenaquinol + S-Adenosyl-L-methionine <=> Menaquinol + S-Adenosyl-L-homocysteine (R09736, EC 2.1.1.163). Catalysed by demethylmenaquinone methyltransferase / 2-methoxy-6-polyprenyl-1,4-benzoquinol methylase: Cfla_2718.

## De novo pyrimidine biosynthesis, glutamine (+ PRPP) => UMP (module M00051, partly present)
1. L-Glutamine => Carbamoyl phosphate. 2 ATP + L-Glutamine + HCO3- + H2O <=> 2 ADP + Orthophosphate + L-Glutamate + Carbamoyl phosphate (R00575, EC 6.3.5.5). Catalysed by carbamoyl-phosphate synthase large subunit: Cfla_1270, Cfla_1846; carbamoyl-phosphate synthase small subunit: Cfla_1845.
2. Carbamoyl phosphate => N-Carbamoyl-L-aspartate. Carbamoyl phosphate + L-Aspartate <=> Orthophosphate + N-Carbamoyl-L-aspartate (R01397, EC 2.1.3.2). Catalysed by aspartate carbamoyltransferase catalytic subunit: Cfla_1842.
3. N-Carbamoyl-L-aspartate => (S)-Dihydroorotate. (S)-Dihydroorotate + H2O <=> N-Carbamoyl-L-aspartate (R01993, EC 3.5.2.3). Catalysed by dihydroorotase: Cfla_1843.
4. (S)-Dihydroorotate => Orotate. (S)-Dihydroorotate + Quinone <=> Orotate + Hydroquinone (R01868, EC 1.3.5.2). Catalysed by dihydroorotate dehydrogenase: Cfla_2095.
5. Orotate + 5-Phospho-alpha-D-ribose 1-diphosphate => Orotidine 5'-phosphate. Orotidine 5'-phosphate + Diphosphate <=> Orotate + 5-Phospho-alpha-D-ribose 1-diphosphate (R01870, EC 2.4.2.10). Catalysed by orotate phosphoribosyltransferase: Cfla_2976.
6. Orotidine 5'-phosphate => UMP. Orotidine 5'-phosphate <=> UMP + CO2 (R00965, EC 4.1.1.23). Catalysed by orotidine-5'-phosphate decarboxylase: Cfla_1847.

## Thiamine biosynthesis, prokaryotes, AIR (+ DXP/glycine) => TMP/TPP (module M00895, partly present)
1. Sulfur-carrier protein => Adenylyl-[sulfur-carrier protein]. Reaction R07459. No gene is listed for this step.
2. Adenylyl-[sulfur-carrier protein] => Thiocarboxy-[sulfur-carrier protein]. Reaction R07461. No gene is listed for this step.
3. New starting compound: Glycine => Iminoglycine. Glycine + Oxygen <=> Iminoglycine + Hydrogen peroxide (R07463, EC 1.4.3.19). Catalysed by glycine oxidase: Cfla_0495.
4. 1-Deoxy-D-xylulose 5-phosphate + Iminoglycine + Thiocarboxy-[sulfur-carrier protein] => 2-[(2R,5Z)-2-Carboxy-4-methylthiazol-5(2H)-ylidene]ethyl phosphate. 1-Deoxy-D-xylulose 5-phosphate + Iminoglycine + Thiocarboxy-[sulfur-carrier protein] <=> 2-[(2R,5Z)-2-Carboxy-4-methylthiazol-5(2H)-ylidene]ethyl phosphate + Sulfur-carrier protein + 2 H2O (R10247, EC 2.8.1.10). Catalysed by thiazole synthase: Cfla_0493.
5. 2-[(2R,5Z)-2-Carboxy-4-methylthiazol-5(2H)-ylidene]ethyl phosphate => 2-(2-Carboxy-4-methylthiazol-5-yl)ethyl phosphate. Reaction R09977. No gene is listed for this step.
6. New starting compound: Aminoimidazole ribotide => 4-Amino-2-methyl-5-(phosphooxymethyl)pyrimidine. Reaction R03472. No gene is listed for this step.
7. 4-Amino-2-methyl-5-(phosphooxymethyl)pyrimidine => 4-Amino-5-hydroxymethyl-2-methylpyrimidine diphosphate. ATP + 4-Amino-2-methyl-5-(phosphooxymethyl)pyrimidine <=> ADP + 4-Amino-5-hydroxymethyl-2-methylpyrimidine diphosphate (R04509, EC 2.7.4.7). Catalysed by hydroxymethylpyrimidine/phosphomethylpyrimidine kinase: Cfla_1636.
8. 4-Amino-5-hydroxymethyl-2-methylpyrimidine diphosphate + 2-(2-Carboxy-4-methylthiazol-5-yl)ethyl phosphate => Thiamin monophosphate. 4-Amino-5-hydroxymethyl-2-methylpyrimidine diphosphate + 2-(2-Carboxy-4-methylthiazol-5-yl)ethyl phosphate <=> Thiamin monophosphate + Diphosphate + CO2 (R10712, EC 2.5.1.3). Catalysed by thiamine-phosphate pyrophosphorylase: Cfla_0496, Cfla_1635.
9. Thiamin monophosphate => Thiamin diphosphate. ATP + Thiamin monophosphate <=> ADP + Thiamin diphosphate (R00617, EC 2.7.4.16). Catalysed by thiamine-monophosphate kinase: Cfla_2308.

## Pantothenate biosynthesis, valine/L-aspartate => pantothenate (module M00119, partly present)
1. L-Valine <=> 3-Methyl-2-oxobutanoic acid. L-Valine + 2-Oxoglutarate <=> 3-Methyl-2-oxobutanoic acid + L-Glutamate (R01214, EC 2.6.1.42). Catalysed by branched-chain amino acid aminotransferase: Cfla_1168, Cfla_1780, Cfla_3604.
2. 3-Methyl-2-oxobutanoic acid => 2-Dehydropantoate. 5,10-Methylenetetrahydrofolate + 3-Methyl-2-oxobutanoic acid + H2O <=> Tetrahydrofolate + 2-Dehydropantoate (R01226, EC 2.1.2.11). Catalysed by 3-methyl-2-oxobutanoate hydroxymethyltransferase: Cfla_2120.
3. 2-Dehydropantoate => (R)-Pantoate. Reaction R02472. No gene is listed for this step.
4. New starting compound: L-Aspartate => beta-Alanine. L-Aspartate <=> beta-Alanine + CO2 (R00489, EC 4.1.1.11). Catalysed by aspartate 1-decarboxylase: Cfla_0636.
5. (R)-Pantoate + beta-Alanine => Pantothenate. ATP + (R)-Pantoate + beta-Alanine <=> AMP + Diphosphate + Pantothenate (R02473, EC 6.3.2.1). Catalysed by pantoate--beta-alanine ligase: Cfla_0635.

## Molybdenum cofactor biosynthesis, GTP => molybdenum cofactor (module M00880, partly present)
1. GTP => (8S)-3',8-Cyclo-7,8-dihydroguanosine 5'-triphosphate. GTP + S-Adenosyl-L-methionine + Reduced acceptor <=> (8S)-3',8-Cyclo-7,8-dihydroguanosine 5'-triphosphate + 5'-Deoxyadenosine + L-Methionine + Acceptor (R09394, EC 4.1.99.22). Catalysed by GTP 3',8-cyclase: Cfla_1755.
2. (8S)-3',8-Cyclo-7,8-dihydroguanosine 5'-triphosphate => Precursor Z. (8S)-3',8-Cyclo-7,8-dihydroguanosine 5'-triphosphate + H2O <=> Precursor Z + Diphosphate (R11372, EC 4.6.1.17). Catalysed by cyclic pyranopterin monophosphate synthase: Cfla_1757.
3. Precursor Z => Molybdopterin. Precursor Z + 2 Thiocarboxy-[sulfur-carrier protein] <=> Molybdopterin + 2 Sulfur-carrier protein (R09395, EC 2.8.1.12). Catalysed by molybdopterin synthase catalytic subunit: Cfla_1753.
4. Molybdopterin => Adenylated molybdopterin. Reaction R09726. No gene is listed for this step.
5. Adenylated molybdopterin => Molybdoenzyme molybdenum cofactor. Adenylated molybdopterin + Molybdate <=> Molybdoenzyme molybdenum cofactor + AMP + H2O (R09735, EC 2.10.1.1). Catalysed by molybdopterin molybdotransferase: Cfla_0837, Cfla_1756.

## C1-unit interconversion, prokaryotes (module M00140, partly present)
1. Tetrahydrofolate => 5,10-Methylenetetrahydrofolate. 5,10-Methylenetetrahydrofolate + Glycine + H2O <=> Tetrahydrofolate + L-Serine (R00945, EC 2.1.2.1). Catalysed by glycine hydroxymethyltransferase: Cfla_2501.
2. 5,10-Methylenetetrahydrofolate <=> 5,10-Methenyltetrahydrofolate. 5,10-Methylenetetrahydrofolate + NADP+ <=> 5,10-Methenyltetrahydrofolate + NADPH (R01220, EC 1.5.1.5). Catalysed by methylenetetrahydrofolate dehydrogenase (NADP+) / methenyltetrahydrofolate cyclohydrolase: Cfla_2500.
3. 5,10-Methenyltetrahydrofolate <=> 10-Formyltetrahydrofolate. 5,10-Methenyltetrahydrofolate + H2O <=> 10-Formyltetrahydrofolate + H+ (R01655, EC 3.5.4.9). Catalysed by methylenetetrahydrofolate dehydrogenase (NADP+) / methenyltetrahydrofolate cyclohydrolase: Cfla_2500.
4. 10-Formyltetrahydrofolate => Tetrahydrofolate. Reaction R00943. No gene is listed for this step.

## Further reactions
- Malonyl-[acp] methyl ester => 3-Ketoglutaryl-[acp] methyl ester. Malonyl-[acp] methyl ester + Malonyl-[acyl-carrier protein] <=> 3-Ketoglutaryl-[acp] methyl ester + CO2 + Acyl-carrier protein (R10115, EC 2.3.1.179). Catalysed by 3-oxoacyl-[acyl-carrier-protein] synthase II: Cfla_2153.
- 3-Ketoglutaryl-[acp] methyl ester => 3-Hydroxyglutaryl-[acp] methyl ester. 3-Ketoglutaryl-[acp] methyl ester + NADPH + H+ <=> 3-Hydroxyglutaryl-[acp] methyl ester + NADP+ (R10116, EC 1.1.1.100). Catalysed by 3-oxoacyl-[acyl-carrier protein] reductase: Cfla_0237, Cfla_0550, Cfla_2938.
- Glutaryl-[acp] methyl ester => 3-Ketopimeloyl-[acp] methyl ester. Glutaryl-[acp] methyl ester + Malonyl-[acyl-carrier protein] <=> 3-Ketopimeloyl-[acp] methyl ester + CO2 + Acyl-carrier protein (R10119, EC 2.3.1.179). Catalysed by 3-oxoacyl-[acyl-carrier-protein] synthase II: Cfla_2153.
- 3-Ketopimeloyl-[acp] methyl ester => 3-Hydroxypimeloyl-[acp] methyl ester. 3-Ketopimeloyl-[acp] methyl ester + NADPH + H+ <=> 3-Hydroxypimeloyl-[acp] methyl ester + NADP+ (R10120, EC 1.1.1.100). Catalysed by 3-oxoacyl-[acyl-carrier protein] reductase: Cfla_0237, Cfla_0550, Cfla_2938.
- 2-Methoxy-6-all-trans-polyprenyl-1,4-benzoquinol => 5-Methoxy-2-methyl-3-(all-trans-polyprenyl)benzene-1,4-diol. S-Adenosyl-L-methionine + 2-Methoxy-6-all-trans-polyprenyl-1,4-benzoquinol <=> S-Adenosyl-L-homocysteine + 5-Methoxy-2-methyl-3-(all-trans-polyprenyl)benzene-1,4-diol (R09737, EC 2.1.1.201). Catalysed by demethylmenaquinone methyltransferase / 2-methoxy-6-polyprenyl-1,4-benzoquinol methylase: Cfla_2718.
- D-Fructose 6-phosphate => D-Mannose 6-phosphate. D-Mannose 6-phosphate <=> D-Fructose 6-phosphate (R00772, EC 5.3.1.8). Catalysed by mannose-6-phosphate isomerase: Cfla_2387.
- D-Mannose 1-phosphate => GDP-mannose. GTP + D-Mannose 1-phosphate <=> Diphosphate + GDP-mannose (R00885, EC 2.7.7.13). Catalysed by mannose-1-phosphate guanylyltransferase: Cfla_3595.
- 7,8-Dihydroneopterin => 6-(Hydroxymethyl)-7,8-dihydropterin. 7,8-Dihydroneopterin <=> Glycolaldehyde + 6-(Hydroxymethyl)-7,8-dihydropterin (R03504, EC 4.1.2.25). Catalysed by dihydroneopterin aldolase / 2-amino-4-hydroxy-6-hydroxymethyldihydropteridine diphosphokinase: Cfla_0630.
- 6-(Hydroxymethyl)-7,8-dihydropterin => Dihydropteroate. 6-(Hydroxymethyl)-7,8-dihydropterin + 4-Aminobenzoate <=> Dihydropteroate + H2O (R03066, EC 2.5.1.15). Catalysed by dihydropteroate synthase: Cfla_0629, Cfla_1001.
- 6-Hydroxymethyl-7,8-dihydropterin diphosphate => Dihydropteroate. 6-Hydroxymethyl-7,8-dihydropterin diphosphate + 4-Aminobenzoate <=> Diphosphate + Dihydropteroate (R03067, EC 2.5.1.15). Catalysed by dihydropteroate synthase: Cfla_0629, Cfla_1001.
- Dihydropteroate => Dihydrofolate. ATP + Dihydropteroate + L-Glutamate <=> ADP + Orthophosphate + Dihydrofolate (R02237, EC 6.3.2.12, 6.3.2.17). Catalysed by dihydrofolate synthase / folylpolyglutamate synthase: Cfla_1456.
- Dihydrofolate <=> Tetrahydrofolate. Tetrahydrofolate + NAD+ <=> Dihydrofolate + NADH + H+ (R00936, EC 1.5.1.3). Catalysed by dihydrofolate reductase: Cfla_1528.
- Dihydrofolate <=> Tetrahydrofolate. Tetrahydrofolate + NADP+ <=> Dihydrofolate + NADPH + H+ (R00939, EC 1.5.1.3). Catalysed by dihydrofolate reductase: Cfla_1528.
- D-Glucose 1-phosphate => UDP-glucose. UTP + D-Glucose 1-phosphate <=> Diphosphate + UDP-glucose (R00289, EC 2.7.7.9). Catalysed by UTP--glucose-1-phosphate uridylyltransferase: Cfla_0840.
- UDP-glucose => UDP-glucuronate. UDP-glucose + H2O + 2 NAD+ <=> UDP-glucuronate + 2 NADH + 2 H+ (R00286, EC 1.1.1.22). Catalysed by UDPglucose 6-dehydrogenase: Cfla_3192.
- 2-Oxo-3-hydroxy-4-phosphobutanoate <=> O-Phospho-4-hydroxy-L-threonine. O-Phospho-4-hydroxy-L-threonine + 2-Oxoglutarate <=> 2-Oxo-3-hydroxy-4-phosphobutanoate + L-Glutamate (R05085, EC 2.6.1.52). Catalysed by phosphoserine aminotransferase: Cfla_0771.
- Pyridoxine phosphate => Pyridoxal phosphate. Pyridoxine phosphate + Oxygen <=> Hydrogen peroxide + Pyridoxal phosphate (R00278, EC 1.4.3.5). Catalysed by pyridoxamine 5'-phosphate oxidase: Cfla_1196.
- Coenzyme F420-0 => Coenzyme F420-1. Coenzyme F420-0 + GTP + L-Glutamate <=> Coenzyme F420-1 + GDP + Orthophosphate (R09399, EC 6.3.2.31). Catalysed by coenzyme F420-0:L-glutamate ligase / coenzyme F420-1:gamma-L-glutamate ligase: Cfla_1413.
- Coenzyme F420-1 => Coenzyme F420. Coenzyme F420-1 + GTP + L-Glutamate <=> Coenzyme F420 + GDP + Orthophosphate (R09400, EC 6.3.2.34). Catalysed by coenzyme F420-0:L-glutamate ligase / coenzyme F420-1:gamma-L-glutamate ligase: Cfla_1413.
- Fe-coproporphyrin III => Heme. Fe-coproporphyrin III + 2 S-Adenosyl-L-methionine <=> Heme + 2 CO2 + 2 5'-Deoxyadenosine + 2 L-Methionine (R12002, EC 1.3.98.6). Catalysed by AdoMet-dependent heme synthase: Cfla_0999.
- D-Ribose 5-phosphate + D-Glyceraldehyde 3-phosphate + L-Glutamine => Pyridoxal phosphate. D-Ribose 5-phosphate + D-Glyceraldehyde 3-phosphate + L-Glutamine <=> Pyridoxal phosphate + L-Glutamate + 3 H2O + Orthophosphate (R10089, EC 4.3.3.6). Catalysed by pyridoxal 5'-phosphate synthase pdxS subunit: Cfla_1789; pyridoxal 5'-phosphate synthase pdxT subunit: Cfla_1792.
- Chorismate => 4-Amino-4-deoxychorismate. Chorismate + L-Glutamine <=> 4-Amino-4-deoxychorismate + L-Glutamate (R01716, EC 2.6.1.85). Catalysed by para-aminobenzoate synthetase component II: Cfla_0024; para-aminobenzoate synthetase component I: Cfla_1779.
- Phylloquinone => Phylloquinol. Phylloquinone + NADH + H+ <=> Phylloquinol + NAD+ (R03816, EC 1.6.5.2). Catalysed by NAD(P)H dehydrogenase (quinone): Cfla_1123; NAD(P)H dehydrogenase (quinone): Cfla_3219.
- Heme => Heme O. Heme + H2O + trans,trans-Farnesyl diphosphate <=> Heme O + Diphosphate (R07411, EC 2.5.1.141). Catalysed by heme o synthase: Cfla_1933.
- Heme O => Heme A. Heme O + H2O + 2 Acceptor <=> Heme A + 2 Reduced acceptor (R07412, EC 1.17.99.9). Catalysed by heme a synthase: Cfla_1666.
- GTP => 7,8-Dihydroneopterin 3'-triphosphate. GTP + H2O <=> 7,8-Dihydroneopterin 3'-triphosphate + Formate (R00424, EC 3.5.4.16). Catalysed by GTP cyclohydrolase IA: Cfla_0628.
- 4-Methyl-5-(2-phosphooxyethyl)thiazole + 4-Amino-5-hydroxymethyl-2-methylpyrimidine diphosphate => Thiamin monophosphate. 4-Amino-5-hydroxymethyl-2-methylpyrimidine diphosphate + 4-Methyl-5-(2-phosphooxyethyl)thiazole <=> Diphosphate + Thiamin monophosphate (R03223, EC 2.5.1.3). Catalysed by thiamine-phosphate pyrophosphorylase: Cfla_0496, Cfla_1635.
- Menaquinone => Menaquinol. Menaquinone + H+ + NADH <=> Menaquinol + NAD+ (R02964, EC 1.6.5.2). Catalysed by NAD(P)H dehydrogenase (quinone): Cfla_1123; NAD(P)H dehydrogenase (quinone): Cfla_3219.
- NAD+ => NADP+. ATP + NAD+ <=> ADP + NADP+ (R00104, EC 2.7.1.23). Catalysed by NAD+ kinase: Cfla_1658.
- Dihydrofolate <=> Folate. Dihydrofolate + NAD+ <=> Folate + NADH + H+ (R02235, EC 1.5.1.3). Catalysed by dihydrofolate reductase: Cfla_1528.
- Folate => Tetrahydrofolate. Tetrahydrofolate + 2 NAD+ <=> Folate + 2 NADH + 2 H+ (R00937, EC 1.5.1.3). Catalysed by dihydrofolate reductase: Cfla_1528.
- Tetrahydrofolate <=> THF-L-glutamate. ATP + Tetrahydrofolate + L-Glutamate <=> ADP + Orthophosphate + THF-L-glutamate (R00942, EC 6.3.2.17). Catalysed by dihydrofolate synthase / folylpolyglutamate synthase: Cfla_1456.
- Folate => Tetrahydrofolate. Tetrahydrofolate + 2 NADP+ <=> Folate + 2 NADPH + 2 H+ (R00940, EC 1.5.1.3). Catalysed by dihydrofolate reductase: Cfla_1528.
- Dihydrofolate <=> Folate. Dihydrofolate + NADP+ <=> Folate + NADPH + H+ (R02236, EC 1.5.1.3). Catalysed by dihydrofolate reductase: Cfla_1528.
- 4-Amino-5-hydroxymethyl-2-methylpyrimidine => 4-Amino-2-methyl-5-(phosphooxymethyl)pyrimidine. ATP + 4-Amino-5-hydroxymethyl-2-methylpyrimidine <=> ADP + 4-Amino-2-methyl-5-(phosphooxymethyl)pyrimidine (R03471, EC 2.7.1.49). Catalysed by hydroxymethylpyrimidine/phosphomethylpyrimidine kinase: Cfla_1636.
- 5-(2-Hydroxyethyl)-4-methylthiazole => 4-Methyl-5-(2-phosphooxyethyl)thiazole. ATP + 5-(2-Hydroxyethyl)-4-methylthiazole <=> ADP + 4-Methyl-5-(2-phosphooxyethyl)thiazole (R04448, EC 2.7.1.50). Catalysed by hydroxyethylthiazole kinase: Cfla_1634.
- Enzyme N6-(dihydrolipoyl)lysine <=> Enzyme N6-(lipoyl)lysine. Enzyme N6-(dihydrolipoyl)lysine + NAD+ <=> Enzyme N6-(lipoyl)lysine + NADH + H+ (R07618, EC 1.8.1.4). Catalysed by dihydrolipoyl dehydrogenase: Cfla_2100.
- Pyridoxal <=> Pyridoxal phosphate. ATP + Pyridoxal <=> ADP + Pyridoxal phosphate (R00174, EC 2.7.1.35). Catalysed by pyridoxine kinase: Cfla_2928.
- L-Methionine => S-Adenosyl-L-methionine. Orthophosphate + Diphosphate + S-Adenosyl-L-methionine <=> ATP + L-Methionine + H2O (R00177, EC 2.5.1.6). Catalysed by S-adenosylmethionine synthetase: Cfla_1853.
- Nicotinamide => Nicotinate. Nicotinamide + H2O <=> Nicotinate + Ammonia (R01268, EC 3.5.1.19). Catalysed by nicotinamidase/pyrazinamidase: Cfla_1348.
- Nicotinate => Nicotinate D-ribonucleotide. Nicotinate D-ribonucleotide + Diphosphate + ADP + Orthophosphate <=> Nicotinate + 5-Phospho-alpha-D-ribose 1-diphosphate + ATP + H2O + H+ (R01724, EC 6.3.4.21). Catalysed by nicotinate phosphoribosyltransferase: Cfla_1320, Cfla_2863.
- Pyridoxine <=> Pyridoxine phosphate. ATP + Pyridoxine <=> ADP + Pyridoxine phosphate (R01909, EC 2.7.1.35). Catalysed by pyridoxine kinase: Cfla_2928.
- L-Cysteine => [Enzyme]-S-sulfanylcysteine. [Enzyme]-cysteine + L-Cysteine <=> [Enzyme]-S-sulfanylcysteine + L-Alanine (R07460, EC 2.8.1.7). Catalysed by cysteine desulfurase: Cfla_1105, Cfla_2083.
- Octanoic acid => [Lipoyl-carrier protein E2]-N6-octanoyl-L-lysine. ATP + Octanoic acid + Lipoyl-carrier protein E2 <=> [Lipoyl-carrier protein E2]-N6-octanoyl-L-lysine + AMP + Diphosphate (R12429, EC 6.3.1.20). Catalysed by lipoate---protein ligase: Cfla_1172.
- 7,8-Dihydrobiopterin => Tetrahydrobiopterin. Tetrahydrobiopterin + NADP+ <=> 7,8-Dihydrobiopterin + NADPH + H+ (R11765, EC 1.5.1.3). Catalysed by dihydrofolate reductase: Cfla_1528.
- THF-polyglutamate <=> THF-polyglutamate. ATP + THF-polyglutamate(n) + L-Glutamate <=> ADP + Orthophosphate + THF-polyglutamate(n+1) (R04241, EC 6.3.2.17). Catalysed by dihydrofolate synthase / folylpolyglutamate synthase: Cfla_1456.

## Modules complete in this genome
- Adenine ribonucleotide biosynthesis, IMP => ADP,ATP (M00049)
- Pyrimidine ribonucleotide biosynthesis, UMP => UDP/UTP,CDP/CTP (M00052)
- NAD biosynthesis, aspartate => quinolinate => NAD (M00115)
- Coenzyme A biosynthesis, pantothenate => CoA (M00120)
- Siroheme biosynthesis, glutamyl-tRNA => siroheme (M00846)
- Lipoic acid biosynthesis, plants and bacteria, octanoyl-ACP => dihydrolipoyl-E2/H (M00881)
- Heme biosynthesis, bacteria, glutamyl-tRNA => coproporphyrin III => heme (M00926)
- Pyridoxal phosphate biosynthesis, R5P + glyceraldehyde-3P + glutamine => pyridoxal-P (M00916)
